A KEGG organism pathway
Organism: Glaesserella parasuis SH03 (Prokaryotes > Bacteria > other Gammaproteobacteria > Glaesserella)
Genes are placed on KEGG's reference pathway by orthology. The organism may not use every step.

Reaction sequence 1 (genes listed for only part of it)
1. Acetyl-CoA + Oxaloacetate <=> Citrate. Citrate + CoA <=> Acetyl-CoA + H2O + Oxaloacetate (R00351, EC 2.3.3.1). Catalysed by citrate synthase: gltA (JL26_06230).
2. Citrate <=> cis-Aconitate. Citrate <=> cis-Aconitate + H2O (R01325, EC 4.2.1.3). Catalysed by aconitate hydratase 2 / 2-methylisocitrate dehydratase: JL26_06235.
3. cis-Aconitate <=> Isocitrate. Isocitrate <=> cis-Aconitate + H2O (R01900, EC 4.2.1.3). Catalysed by aconitate hydratase 2 / 2-methylisocitrate dehydratase: JL26_06235.
4. Isocitrate => Glyoxylate. Reaction R00479. No gene is listed for this step.
5. Acetyl-CoA + Glyoxylate => (S)-Malate. Reaction R00472 or R00473 then R10612. No gene is listed for this step.
6. (S)-Malate <=> Oxaloacetate. (S)-Malate + NAD+ <=> Oxaloacetate + NADH + H+ (R00342, EC 1.1.1.37). Catalysed by malate dehydrogenase: JL26_01755.

Further reactions
  2-Phosphoglycolate => Glycolate. 2-Phosphoglycolate + H2O <=> Glycolate + Orthophosphate (R01334, EC 3.1.3.18). Catalysed by phosphoglycolate phosphatase: JL26_11310.
  Hydrogen peroxide => Oxygen. 2 Hydrogen peroxide <=> Oxygen + 2 H2O (R00009, EC 1.11.1.6). Catalysed by catalase: JL26_06435.
  Glycine => L-Serine. 5,10-Methylenetetrahydrofolate + Glycine + H2O <=> Tetrahydrofolate + L-Serine (R00945, EC 2.1.2.1). Catalysed by glycine hydroxymethyltransferase: glyA (JL26_04135).
  Hydroxypyruvate => D-Glycerate. D-Glycerate + NAD+ <=> Hydroxypyruvate + NADH + H+ (R01388, EC 1.1.1.29). Catalysed by glycerate dehydrogenase: JL26_02360.
  Glycine => Ammonia. Glycine + Tetrahydrofolate + NAD+ <=> 5,10-Methylenetetrahydrofolate + Ammonia + CO2 + NADH + H+ (R01221, EC 1.4.1.27). Catalysed by dihydrolipoyl dehydrogenase: JL26_03400.
  Formate <=> CO2. Formate + NAD+ <=> H+ + CO2 + NADH (R00519, EC 1.17.1.9). Catalysed by formate dehydrogenase major subunit: JL26_04630, JL26_04635; formate dehydrogenase iron-sulfur subunit: JL26_04625; formate dehydrogenase subunit gamma: JL26_04620.
  Glycolate <=> Glyoxylate. Glycolate + NAD+ <=> Glyoxylate + NADH + H+ (R00717, EC 1.1.1.29). Catalysed by glycerate dehydrogenase: JL26_02360.
  L-Glutamate => L-Glutamine. ATP + L-Glutamate + Ammonia <=> ADP + Orthophosphate + L-Glutamine (R00253, EC 6.3.1.2). Catalysed by glutamine synthetase: glnA (JL26_09645).
  N-Formylderivatives => Formate. 10-Formyltetrahydrofolate + H2O <=> Formate + Tetrahydrofolate (R00944, EC 3.5.1.10). Catalysed by formyltetrahydrofolate deformylase: JL26_00035.

This pathway is Glyoxylate and dicarboxylate metabolism - Glaesserella parasuis SH03.
KEGG pathway hpas00630
Class: Metabolism > Carbohydrate metabolism
